One subsystem of Model Exported from COBRA Toolbox (emilpaulitz/PCM), a genome-scale metabolic model of an organism or community that the file does not name: 179 reactions and 55 genes (part 2 of 3).

63. Mehler reaction, oxygen reduction from PSI, EC 1.97.1.12
   O2, oxygen + Reduced ferredoxin -> Oxidized ferredoxin + Superoxide  (chloroplast)
   Genes: ATKyr_1_CG10330 and ATKyr_1_CG10420 and ATKyr_1_1G17200 and ATKyr_1_1G37080 and ATKyr_1_1G37990 and ATKyr_1_1G47750 and ATKyr_1_1G51000 and ATKyr_1_2G21530 and ATKyr_1_2G47170 and ATKyr_1_4G13240 and ATKyr_1_4G19940 and ATKyr_1_5G62610 and AtCg00510 and AtCg00630 and AtCg01060

64. photosystem I, EC 1.97.1.12
   Oxidized ferredoxin + Photon + Reduced plastocyanin -> Reduced ferredoxin + Oxidized plastocyanin  (chloroplast)
   Genes: ATKyr_1_CG10330 and ATKyr_1_CG10420 and ATKyr_1_1G17200 and ATKyr_1_1G37080 and ATKyr_1_1G37990 and ATKyr_1_1G47750 and ATKyr_1_1G51000 and ATKyr_1_2G21530 and ATKyr_1_2G47170 and ATKyr_1_4G13240 and ATKyr_1_4G19940 and ATKyr_1_5G62610 and AtCg00510 and AtCg00630 and AtCg01060

65. Mehler reaction, oxygen reduction from PSI, EC 1.97.1.12
   O2, oxygen + Reduced ferredoxin -> Oxidized ferredoxin + Superoxide  (chloroplast)
   Genes: ATKyr_1_CG10320 and ATKyr_1_CG10330 and ATKyr_1_1G17200 and ATKyr_1_1G37080 and ATKyr_1_1G37990 and ATKyr_1_1G47750 and ATKyr_1_1G51000 and ATKyr_1_2G21530 and ATKyr_1_2G47170 and ATKyr_1_4G13240 and ATKyr_1_4G19940 and ATKyr_1_5G62610 and AtCg00510 and AtCg00630 and AtCg01060

66. photosystem I, EC 1.97.1.12
   Oxidized ferredoxin + Photon + Reduced plastocyanin -> Reduced ferredoxin + Oxidized plastocyanin  (chloroplast)
   Genes: ATKyr_1_CG10320 and ATKyr_1_CG10330 and ATKyr_1_1G17200 and ATKyr_1_1G37080 and ATKyr_1_1G37990 and ATKyr_1_1G47750 and ATKyr_1_1G51000 and ATKyr_1_2G21530 and ATKyr_1_2G47170 and ATKyr_1_4G13240 and ATKyr_1_4G19940 and ATKyr_1_5G62610 and AtCg00510 and AtCg00630 and AtCg01060

67. Mehler reaction, oxygen reduction from PSI, EC 1.97.1.12
   O2, oxygen + Reduced ferredoxin -> Oxidized ferredoxin + Superoxide  (chloroplast)
   Genes: ATKyr_1_CG10210 and ATKyr_1_CG10440 and ATKyr_1_1G17200 and ATKyr_1_1G37080 and ATKyr_1_1G37990 and ATKyr_1_1G51000 and ATKyr_1_2G47170 and ATKyr_1_3G25330 and ATKyr_1_4G13240 and ATKyr_1_4G19940 and ATKyr_1_4G36100 and ATKyr_1_5G62610 and AtCg00510 and AtCg00630 and AtCg01060

68. photosystem I, EC 1.97.1.12
   Oxidized ferredoxin + Photon + Reduced plastocyanin -> Reduced ferredoxin + Oxidized plastocyanin  (chloroplast)
   Genes: ATKyr_1_CG10210 and ATKyr_1_CG10440 and ATKyr_1_1G17200 and ATKyr_1_1G37080 and ATKyr_1_1G37990 and ATKyr_1_1G51000 and ATKyr_1_2G47170 and ATKyr_1_3G25330 and ATKyr_1_4G13240 and ATKyr_1_4G19940 and ATKyr_1_4G36100 and ATKyr_1_5G62610 and AtCg00510 and AtCg00630 and AtCg01060

69. Mehler reaction, oxygen reduction from PSI, EC 1.97.1.12
   O2, oxygen + Reduced ferredoxin -> Oxidized ferredoxin + Superoxide  (chloroplast)
   Genes: ATKyr_1_CG10210 and ATKyr_1_CG10440 and ATKyr_1_1G17200 and ATKyr_1_1G37080 and ATKyr_1_1G37990 and ATKyr_1_1G47750 and ATKyr_1_1G51000 and ATKyr_1_2G21530 and ATKyr_1_2G47170 and ATKyr_1_4G13240 and ATKyr_1_4G19940 and ATKyr_1_5G62610 and AtCg00510 and AtCg00630 and AtCg01060

70. photosystem I, EC 1.97.1.12
   Oxidized ferredoxin + Photon + Reduced plastocyanin -> Reduced ferredoxin + Oxidized plastocyanin  (chloroplast)
   Genes: ATKyr_1_CG10210 and ATKyr_1_CG10440 and ATKyr_1_1G17200 and ATKyr_1_1G37080 and ATKyr_1_1G37990 and ATKyr_1_1G47750 and ATKyr_1_1G51000 and ATKyr_1_2G21530 and ATKyr_1_2G47170 and ATKyr_1_4G13240 and ATKyr_1_4G19940 and ATKyr_1_5G62610 and AtCg00510 and AtCg00630 and AtCg01060

71. Mehler reaction, oxygen reduction from PSI, EC 1.97.1.12
   O2, oxygen + Reduced ferredoxin -> Oxidized ferredoxin + Superoxide  (chloroplast)
   Genes: ATKyr_1_CG10220 and ATKyr_1_CG10420 and ATKyr_1_1G17200 and ATKyr_1_1G37080 and ATKyr_1_1G37990 and ATKyr_1_1G47750 and ATKyr_1_1G51000 and ATKyr_1_2G21530 and ATKyr_1_2G47170 and ATKyr_1_4G13240 and ATKyr_1_4G19940 and ATKyr_1_5G62610 and AtCg00510 and AtCg00630 and AtCg01060

72. photosystem I, EC 1.97.1.12
   Oxidized ferredoxin + Photon + Reduced plastocyanin -> Reduced ferredoxin + Oxidized plastocyanin  (chloroplast)
   Genes: ATKyr_1_CG10220 and ATKyr_1_CG10420 and ATKyr_1_1G17200 and ATKyr_1_1G37080 and ATKyr_1_1G37990 and ATKyr_1_1G47750 and ATKyr_1_1G51000 and ATKyr_1_2G21530 and ATKyr_1_2G47170 and ATKyr_1_4G13240 and ATKyr_1_4G19940 and ATKyr_1_5G62610 and AtCg00510 and AtCg00630 and AtCg01060

73. Mehler reaction, oxygen reduction from PSI, EC 1.97.1.12
   O2, oxygen + Reduced ferredoxin -> Oxidized ferredoxin + Superoxide  (chloroplast)
   Genes: ATKyr_1_CG10220 and ATKyr_1_CG10320 and ATKyr_1_1G17200 and ATKyr_1_1G37080 and ATKyr_1_1G37990 and ATKyr_1_1G47750 and ATKyr_1_1G51000 and ATKyr_1_2G21530 and ATKyr_1_2G47170 and ATKyr_1_4G13240 and ATKyr_1_4G19940 and ATKyr_1_5G62610 and AtCg00510 and AtCg00630 and AtCg01060

74. photosystem I, EC 1.97.1.12
   Oxidized ferredoxin + Photon + Reduced plastocyanin -> Reduced ferredoxin + Oxidized plastocyanin  (chloroplast)
   Genes: ATKyr_1_CG10220 and ATKyr_1_CG10320 and ATKyr_1_1G17200 and ATKyr_1_1G37080 and ATKyr_1_1G37990 and ATKyr_1_1G47750 and ATKyr_1_1G51000 and ATKyr_1_2G21530 and ATKyr_1_2G47170 and ATKyr_1_4G13240 and ATKyr_1_4G19940 and ATKyr_1_5G62610 and AtCg00510 and AtCg00630 and AtCg01060

75. Mehler reaction, oxygen reduction from PSI, EC 1.97.1.12
   O2, oxygen + Reduced ferredoxin -> Oxidized ferredoxin + Superoxide  (chloroplast)
   Genes: ATKyr_1_CG10210 and ATKyr_1_CG10330 and ATKyr_1_1G17200 and ATKyr_1_1G37080 and ATKyr_1_1G37990 and ATKyr_1_1G47750 and ATKyr_1_1G51000 and ATKyr_1_2G21530 and ATKyr_1_2G47170 and ATKyr_1_4G13240 and ATKyr_1_4G19940 and ATKyr_1_5G62610 and AtCg00510 and AtCg00630 and AtCg01060

76. photosystem I, EC 1.97.1.12
   Oxidized ferredoxin + Photon + Reduced plastocyanin -> Reduced ferredoxin + Oxidized plastocyanin  (chloroplast)
   Genes: ATKyr_1_CG10210 and ATKyr_1_CG10330 and ATKyr_1_1G17200 and ATKyr_1_1G37080 and ATKyr_1_1G37990 and ATKyr_1_1G47750 and ATKyr_1_1G51000 and ATKyr_1_2G21530 and ATKyr_1_2G47170 and ATKyr_1_4G13240 and ATKyr_1_4G19940 and ATKyr_1_5G62610 and AtCg00510 and AtCg00630 and AtCg01060

77. Mehler reaction, oxygen reduction from PSI, EC 1.97.1.12
   O2, oxygen + Reduced ferredoxin -> Oxidized ferredoxin + Superoxide  (chloroplast)
   Genes: ATKyr_1_CG10210 and ATKyr_1_CG10220 and ATKyr_1_1G17200 and ATKyr_1_1G37080 and ATKyr_1_1G37990 and ATKyr_1_1G47750 and ATKyr_1_1G51000 and ATKyr_1_2G21530 and ATKyr_1_2G47170 and ATKyr_1_4G13240 and ATKyr_1_4G19940 and ATKyr_1_5G62610 and AtCg00510 and AtCg00630 and AtCg01060

78. photosystem I, EC 1.97.1.12
   Oxidized ferredoxin + Photon + Reduced plastocyanin -> Reduced ferredoxin + Oxidized plastocyanin  (chloroplast)
   Genes: ATKyr_1_CG10210 and ATKyr_1_CG10220 and ATKyr_1_1G17200 and ATKyr_1_1G37080 and ATKyr_1_1G37990 and ATKyr_1_1G47750 and ATKyr_1_1G51000 and ATKyr_1_2G21530 and ATKyr_1_2G47170 and ATKyr_1_4G13240 and ATKyr_1_4G19940 and ATKyr_1_5G62610 and AtCg00510 and AtCg00630 and AtCg01060

79. Mehler reaction, oxygen reduction from PSI, EC 1.97.1.12
   O2, oxygen + Reduced ferredoxin -> Oxidized ferredoxin + Superoxide  (chloroplast)
   Genes: ATKyr_1_CG10420 and ATKyr_1_CG10440 and ATKyr_1_1G12040 and ATKyr_1_1G17200 and ATKyr_1_1G37080 and ATKyr_1_1G37990 and ATKyr_1_1G47750 and ATKyr_1_1G51000 and ATKyr_1_2G47170 and ATKyr_1_4G19940 and ATKyr_1_4G36100 and ATKyr_1_5G62610 and AtCg00510 and AtCg00630 and AtCg01060

80. photosystem I, EC 1.97.1.12
   Oxidized ferredoxin + Photon + Reduced plastocyanin -> Reduced ferredoxin + Oxidized plastocyanin  (chloroplast)
   Genes: ATKyr_1_CG10420 and ATKyr_1_CG10440 and ATKyr_1_1G12040 and ATKyr_1_1G17200 and ATKyr_1_1G37080 and ATKyr_1_1G37990 and ATKyr_1_1G47750 and ATKyr_1_1G51000 and ATKyr_1_2G47170 and ATKyr_1_4G19940 and ATKyr_1_4G36100 and ATKyr_1_5G62610 and AtCg00510 and AtCg00630 and AtCg01060

81. Mehler reaction, oxygen reduction from PSI, EC 1.97.1.12
   O2, oxygen + Reduced ferredoxin -> Oxidized ferredoxin + Superoxide  (chloroplast)
   Genes: ATKyr_1_CG10320 and ATKyr_1_CG10440 and ATKyr_1_1G12040 and ATKyr_1_1G17200 and ATKyr_1_1G37080 and ATKyr_1_1G37990 and ATKyr_1_1G47750 and ATKyr_1_1G51000 and ATKyr_1_2G47170 and ATKyr_1_4G19940 and ATKyr_1_4G36100 and ATKyr_1_5G62610 and AtCg00510 and AtCg00630 and AtCg01060

82. photosystem I, EC 1.97.1.12
   Oxidized ferredoxin + Photon + Reduced plastocyanin -> Reduced ferredoxin + Oxidized plastocyanin  (chloroplast)
   Genes: ATKyr_1_CG10320 and ATKyr_1_CG10440 and ATKyr_1_1G12040 and ATKyr_1_1G17200 and ATKyr_1_1G37080 and ATKyr_1_1G37990 and ATKyr_1_1G47750 and ATKyr_1_1G51000 and ATKyr_1_2G47170 and ATKyr_1_4G19940 and ATKyr_1_4G36100 and ATKyr_1_5G62610 and AtCg00510 and AtCg00630 and AtCg01060

83. Mehler reaction, oxygen reduction from PSI, EC 1.97.1.12
   O2, oxygen + Reduced ferredoxin -> Oxidized ferredoxin + Superoxide  (chloroplast)
   Genes: ATKyr_1_CG10330 and ATKyr_1_CG10420 and ATKyr_1_1G12040 and ATKyr_1_1G17200 and ATKyr_1_1G37080 and ATKyr_1_1G37990 and ATKyr_1_1G47750 and ATKyr_1_1G51000 and ATKyr_1_2G47170 and ATKyr_1_4G19940 and ATKyr_1_4G36100 and ATKyr_1_5G62610 and AtCg00510 and AtCg00630 and AtCg01060

84. photosystem I, EC 1.97.1.12
   Oxidized ferredoxin + Photon + Reduced plastocyanin -> Reduced ferredoxin + Oxidized plastocyanin  (chloroplast)
   Genes: ATKyr_1_CG10330 and ATKyr_1_CG10420 and ATKyr_1_1G12040 and ATKyr_1_1G17200 and ATKyr_1_1G37080 and ATKyr_1_1G37990 and ATKyr_1_1G47750 and ATKyr_1_1G51000 and ATKyr_1_2G47170 and ATKyr_1_4G19940 and ATKyr_1_4G36100 and ATKyr_1_5G62610 and AtCg00510 and AtCg00630 and AtCg01060

85. Mehler reaction, oxygen reduction from PSI, EC 1.97.1.12
   O2, oxygen + Reduced ferredoxin -> Oxidized ferredoxin + Superoxide  (chloroplast)
   Genes: ATKyr_1_CG10320 and ATKyr_1_CG10330 and ATKyr_1_1G12040 and ATKyr_1_1G17200 and ATKyr_1_1G37080 and ATKyr_1_1G37990 and ATKyr_1_1G47750 and ATKyr_1_1G51000 and ATKyr_1_2G47170 and ATKyr_1_4G19940 and ATKyr_1_4G36100 and ATKyr_1_5G62610 and AtCg00510 and AtCg00630 and AtCg01060

86. photosystem I, EC 1.97.1.12
   Oxidized ferredoxin + Photon + Reduced plastocyanin -> Reduced ferredoxin + Oxidized plastocyanin  (chloroplast)
   Genes: ATKyr_1_CG10320 and ATKyr_1_CG10330 and ATKyr_1_1G12040 and ATKyr_1_1G17200 and ATKyr_1_1G37080 and ATKyr_1_1G37990 and ATKyr_1_1G47750 and ATKyr_1_1G51000 and ATKyr_1_2G47170 and ATKyr_1_4G19940 and ATKyr_1_4G36100 and ATKyr_1_5G62610 and AtCg00510 and AtCg00630 and AtCg01060

87. Mehler reaction, oxygen reduction from PSI, EC 1.97.1.12
   O2, oxygen + Reduced ferredoxin -> Oxidized ferredoxin + Superoxide  (chloroplast)
   Genes: ATKyr_1_CG10210 and ATKyr_1_CG10440 and ATKyr_1_1G12040 and ATKyr_1_1G17200 and ATKyr_1_1G37080 and ATKyr_1_1G37990 and ATKyr_1_1G47750 and ATKyr_1_1G51000 and ATKyr_1_2G47170 and ATKyr_1_4G19940 and ATKyr_1_4G36100 and ATKyr_1_5G62610 and AtCg00510 and AtCg00630 and AtCg01060

88. photosystem I, EC 1.97.1.12
   Oxidized ferredoxin + Photon + Reduced plastocyanin -> Reduced ferredoxin + Oxidized plastocyanin  (chloroplast)
   Genes: ATKyr_1_CG10210 and ATKyr_1_CG10440 and ATKyr_1_1G12040 and ATKyr_1_1G17200 and ATKyr_1_1G37080 and ATKyr_1_1G37990 and ATKyr_1_1G47750 and ATKyr_1_1G51000 and ATKyr_1_2G47170 and ATKyr_1_4G19940 and ATKyr_1_4G36100 and ATKyr_1_5G62610 and AtCg00510 and AtCg00630 and AtCg01060

89. Mehler reaction, oxygen reduction from PSI, EC 1.97.1.12
   O2, oxygen + Reduced ferredoxin -> Oxidized ferredoxin + Superoxide  (chloroplast)
   Genes: ATKyr_1_CG10220 and ATKyr_1_CG10420 and ATKyr_1_1G17200 and ATKyr_1_1G37080 and ATKyr_1_1G37990 and ATKyr_1_1G51000 and ATKyr_1_2G47170 and ATKyr_1_3G25330 and ATKyr_1_4G13240 and ATKyr_1_4G19940 and ATKyr_1_4G36100 and ATKyr_1_5G62610 and AtCg00510 and AtCg00630 and AtCg01060

90. photosystem I, EC 1.97.1.12
   Oxidized ferredoxin + Photon + Reduced plastocyanin -> Reduced ferredoxin + Oxidized plastocyanin  (chloroplast)
   Genes: ATKyr_1_CG10220 and ATKyr_1_CG10420 and ATKyr_1_1G17200 and ATKyr_1_1G37080 and ATKyr_1_1G37990 and ATKyr_1_1G51000 and ATKyr_1_2G47170 and ATKyr_1_3G25330 and ATKyr_1_4G13240 and ATKyr_1_4G19940 and ATKyr_1_4G36100 and ATKyr_1_5G62610 and AtCg00510 and AtCg00630 and AtCg01060

91. Mehler reaction, oxygen reduction from PSI, EC 1.97.1.12
   O2, oxygen + Reduced ferredoxin -> Oxidized ferredoxin + Superoxide  (chloroplast)
   Genes: ATKyr_1_CG10220 and ATKyr_1_CG10420 and ATKyr_1_1G12040 and ATKyr_1_1G17200 and ATKyr_1_1G37080 and ATKyr_1_1G37990 and ATKyr_1_1G47750 and ATKyr_1_1G51000 and ATKyr_1_2G47170 and ATKyr_1_4G19940 and ATKyr_1_4G36100 and ATKyr_1_5G62610 and AtCg00510 and AtCg00630 and AtCg01060

92. photosystem I, EC 1.97.1.12
   Oxidized ferredoxin + Photon + Reduced plastocyanin -> Reduced ferredoxin + Oxidized plastocyanin  (chloroplast)
   Genes: ATKyr_1_CG10220 and ATKyr_1_CG10420 and ATKyr_1_1G12040 and ATKyr_1_1G17200 and ATKyr_1_1G37080 and ATKyr_1_1G37990 and ATKyr_1_1G47750 and ATKyr_1_1G51000 and ATKyr_1_2G47170 and ATKyr_1_4G19940 and ATKyr_1_4G36100 and ATKyr_1_5G62610 and AtCg00510 and AtCg00630 and AtCg01060

93. Mehler reaction, oxygen reduction from PSI, EC 1.97.1.12
   O2, oxygen + Reduced ferredoxin -> Oxidized ferredoxin + Superoxide  (chloroplast)
   Genes: ATKyr_1_CG10220 and ATKyr_1_CG10320 and ATKyr_1_1G12040 and ATKyr_1_1G17200 and ATKyr_1_1G37080 and ATKyr_1_1G37990 and ATKyr_1_1G47750 and ATKyr_1_1G51000 and ATKyr_1_2G47170 and ATKyr_1_4G19940 and ATKyr_1_4G36100 and ATKyr_1_5G62610 and AtCg00510 and AtCg00630 and AtCg01060

94. photosystem I, EC 1.97.1.12
   Oxidized ferredoxin + Photon + Reduced plastocyanin -> Reduced ferredoxin + Oxidized plastocyanin  (chloroplast)
   Genes: ATKyr_1_CG10220 and ATKyr_1_CG10320 and ATKyr_1_1G12040 and ATKyr_1_1G17200 and ATKyr_1_1G37080 and ATKyr_1_1G37990 and ATKyr_1_1G47750 and ATKyr_1_1G51000 and ATKyr_1_2G47170 and ATKyr_1_4G19940 and ATKyr_1_4G36100 and ATKyr_1_5G62610 and AtCg00510 and AtCg00630 and AtCg01060

95. Mehler reaction, oxygen reduction from PSI, EC 1.97.1.12
   O2, oxygen + Reduced ferredoxin -> Oxidized ferredoxin + Superoxide  (chloroplast)
   Genes: ATKyr_1_CG10210 and ATKyr_1_CG10330 and ATKyr_1_1G12040 and ATKyr_1_1G17200 and ATKyr_1_1G37080 and ATKyr_1_1G37990 and ATKyr_1_1G47750 and ATKyr_1_1G51000 and ATKyr_1_2G47170 and ATKyr_1_4G19940 and ATKyr_1_4G36100 and ATKyr_1_5G62610 and AtCg00510 and AtCg00630 and AtCg01060

96. photosystem I, EC 1.97.1.12
   Oxidized ferredoxin + Photon + Reduced plastocyanin -> Reduced ferredoxin + Oxidized plastocyanin  (chloroplast)
   Genes: ATKyr_1_CG10210 and ATKyr_1_CG10330 and ATKyr_1_1G12040 and ATKyr_1_1G17200 and ATKyr_1_1G37080 and ATKyr_1_1G37990 and ATKyr_1_1G47750 and ATKyr_1_1G51000 and ATKyr_1_2G47170 and ATKyr_1_4G19940 and ATKyr_1_4G36100 and ATKyr_1_5G62610 and AtCg00510 and AtCg00630 and AtCg01060

97. Mehler reaction, oxygen reduction from PSI, EC 1.97.1.12
   O2, oxygen + Reduced ferredoxin -> Oxidized ferredoxin + Superoxide  (chloroplast)
   Genes: ATKyr_1_CG10210 and ATKyr_1_CG10220 and ATKyr_1_1G12040 and ATKyr_1_1G17200 and ATKyr_1_1G37080 and ATKyr_1_1G37990 and ATKyr_1_1G47750 and ATKyr_1_1G51000 and ATKyr_1_2G47170 and ATKyr_1_4G19940 and ATKyr_1_4G36100 and ATKyr_1_5G62610 and AtCg00510 and AtCg00630 and AtCg01060

98. photosystem I, EC 1.97.1.12
   Oxidized ferredoxin + Photon + Reduced plastocyanin -> Reduced ferredoxin + Oxidized plastocyanin  (chloroplast)
   Genes: ATKyr_1_CG10210 and ATKyr_1_CG10220 and ATKyr_1_1G12040 and ATKyr_1_1G17200 and ATKyr_1_1G37080 and ATKyr_1_1G37990 and ATKyr_1_1G47750 and ATKyr_1_1G51000 and ATKyr_1_2G47170 and ATKyr_1_4G19940 and ATKyr_1_4G36100 and ATKyr_1_5G62610 and AtCg00510 and AtCg00630 and AtCg01060

99. Mehler reaction, oxygen reduction from PSI, EC 1.97.1.12
   O2, oxygen + Reduced ferredoxin -> Oxidized ferredoxin + Superoxide  (chloroplast)
   Genes: ATKyr_1_CG10420 and ATKyr_1_CG10440 and ATKyr_1_1G12040 and ATKyr_1_1G17200 and ATKyr_1_1G37080 and ATKyr_1_1G37990 and ATKyr_1_1G51000 and ATKyr_1_2G21530 and ATKyr_1_2G47170 and ATKyr_1_3G25330 and ATKyr_1_4G19940 and ATKyr_1_5G62610 and AtCg00510 and AtCg00630 and AtCg01060

100. photosystem I, EC 1.97.1.12
   Oxidized ferredoxin + Photon + Reduced plastocyanin -> Reduced ferredoxin + Oxidized plastocyanin  (chloroplast)
   Genes: ATKyr_1_CG10420 and ATKyr_1_CG10440 and ATKyr_1_1G12040 and ATKyr_1_1G17200 and ATKyr_1_1G37080 and ATKyr_1_1G37990 and ATKyr_1_1G51000 and ATKyr_1_2G21530 and ATKyr_1_2G47170 and ATKyr_1_3G25330 and ATKyr_1_4G19940 and ATKyr_1_5G62610 and AtCg00510 and AtCg00630 and AtCg01060

101. Mehler reaction, oxygen reduction from PSI, EC 1.97.1.12
   O2, oxygen + Reduced ferredoxin -> Oxidized ferredoxin + Superoxide  (chloroplast)
   Genes: ATKyr_1_CG10320 and ATKyr_1_CG10440 and ATKyr_1_1G12040 and ATKyr_1_1G17200 and ATKyr_1_1G37080 and ATKyr_1_1G37990 and ATKyr_1_1G51000 and ATKyr_1_2G21530 and ATKyr_1_2G47170 and ATKyr_1_3G25330 and ATKyr_1_4G19940 and ATKyr_1_5G62610 and AtCg00510 and AtCg00630 and AtCg01060

102. photosystem I, EC 1.97.1.12
   Oxidized ferredoxin + Photon + Reduced plastocyanin -> Reduced ferredoxin + Oxidized plastocyanin  (chloroplast)
   Genes: ATKyr_1_CG10320 and ATKyr_1_CG10440 and ATKyr_1_1G12040 and ATKyr_1_1G17200 and ATKyr_1_1G37080 and ATKyr_1_1G37990 and ATKyr_1_1G51000 and ATKyr_1_2G21530 and ATKyr_1_2G47170 and ATKyr_1_3G25330 and ATKyr_1_4G19940 and ATKyr_1_5G62610 and AtCg00510 and AtCg00630 and AtCg01060

103. Mehler reaction, oxygen reduction from PSI, EC 1.97.1.12
   O2, oxygen + Reduced ferredoxin -> Oxidized ferredoxin + Superoxide  (chloroplast)
   Genes: ATKyr_1_CG10330 and ATKyr_1_CG10420 and ATKyr_1_1G12040 and ATKyr_1_1G17200 and ATKyr_1_1G37080 and ATKyr_1_1G37990 and ATKyr_1_1G51000 and ATKyr_1_2G21530 and ATKyr_1_2G47170 and ATKyr_1_3G25330 and ATKyr_1_4G19940 and ATKyr_1_5G62610 and AtCg00510 and AtCg00630 and AtCg01060

104. photosystem I, EC 1.97.1.12
   Oxidized ferredoxin + Photon + Reduced plastocyanin -> Reduced ferredoxin + Oxidized plastocyanin  (chloroplast)
   Genes: ATKyr_1_CG10330 and ATKyr_1_CG10420 and ATKyr_1_1G12040 and ATKyr_1_1G17200 and ATKyr_1_1G37080 and ATKyr_1_1G37990 and ATKyr_1_1G51000 and ATKyr_1_2G21530 and ATKyr_1_2G47170 and ATKyr_1_3G25330 and ATKyr_1_4G19940 and ATKyr_1_5G62610 and AtCg00510 and AtCg00630 and AtCg01060

105. Mehler reaction, oxygen reduction from PSI, EC 1.97.1.12
   O2, oxygen + Reduced ferredoxin -> Oxidized ferredoxin + Superoxide  (chloroplast)
   Genes: ATKyr_1_CG10320 and ATKyr_1_CG10330 and ATKyr_1_1G12040 and ATKyr_1_1G17200 and ATKyr_1_1G37080 and ATKyr_1_1G37990 and ATKyr_1_1G51000 and ATKyr_1_2G21530 and ATKyr_1_2G47170 and ATKyr_1_3G25330 and ATKyr_1_4G19940 and ATKyr_1_5G62610 and AtCg00510 and AtCg00630 and AtCg01060

106. photosystem I, EC 1.97.1.12
   Oxidized ferredoxin + Photon + Reduced plastocyanin -> Reduced ferredoxin + Oxidized plastocyanin  (chloroplast)
   Genes: ATKyr_1_CG10320 and ATKyr_1_CG10330 and ATKyr_1_1G12040 and ATKyr_1_1G17200 and ATKyr_1_1G37080 and ATKyr_1_1G37990 and ATKyr_1_1G51000 and ATKyr_1_2G21530 and ATKyr_1_2G47170 and ATKyr_1_3G25330 and ATKyr_1_4G19940 and ATKyr_1_5G62610 and AtCg00510 and AtCg00630 and AtCg01060

107. Mehler reaction, oxygen reduction from PSI, EC 1.97.1.12
   O2, oxygen + Reduced ferredoxin -> Oxidized ferredoxin + Superoxide  (chloroplast)
   Genes: ATKyr_1_CG10210 and ATKyr_1_CG10440 and ATKyr_1_1G12040 and ATKyr_1_1G17200 and ATKyr_1_1G37080 and ATKyr_1_1G37990 and ATKyr_1_1G51000 and ATKyr_1_2G21530 and ATKyr_1_2G47170 and ATKyr_1_3G25330 and ATKyr_1_4G19940 and ATKyr_1_5G62610 and AtCg00510 and AtCg00630 and AtCg01060

108. photosystem I, EC 1.97.1.12
   Oxidized ferredoxin + Photon + Reduced plastocyanin -> Reduced ferredoxin + Oxidized plastocyanin  (chloroplast)
   Genes: ATKyr_1_CG10210 and ATKyr_1_CG10440 and ATKyr_1_1G12040 and ATKyr_1_1G17200 and ATKyr_1_1G37080 and ATKyr_1_1G37990 and ATKyr_1_1G51000 and ATKyr_1_2G21530 and ATKyr_1_2G47170 and ATKyr_1_3G25330 and ATKyr_1_4G19940 and ATKyr_1_5G62610 and AtCg00510 and AtCg00630 and AtCg01060

109. Mehler reaction, oxygen reduction from PSI, EC 1.97.1.12
   O2, oxygen + Reduced ferredoxin -> Oxidized ferredoxin + Superoxide  (chloroplast)
   Genes: ATKyr_1_CG10220 and ATKyr_1_CG10420 and ATKyr_1_1G12040 and ATKyr_1_1G17200 and ATKyr_1_1G37080 and ATKyr_1_1G37990 and ATKyr_1_1G51000 and ATKyr_1_2G21530 and ATKyr_1_2G47170 and ATKyr_1_3G25330 and ATKyr_1_4G19940 and ATKyr_1_5G62610 and AtCg00510 and AtCg00630 and AtCg01060

110. photosystem I, EC 1.97.1.12
   Oxidized ferredoxin + Photon + Reduced plastocyanin -> Reduced ferredoxin + Oxidized plastocyanin  (chloroplast)
   Genes: ATKyr_1_CG10220 and ATKyr_1_CG10420 and ATKyr_1_1G12040 and ATKyr_1_1G17200 and ATKyr_1_1G37080 and ATKyr_1_1G37990 and ATKyr_1_1G51000 and ATKyr_1_2G21530 and ATKyr_1_2G47170 and ATKyr_1_3G25330 and ATKyr_1_4G19940 and ATKyr_1_5G62610 and AtCg00510 and AtCg00630 and AtCg01060

111. Mehler reaction, oxygen reduction from PSI, EC 1.97.1.12
   O2, oxygen + Reduced ferredoxin -> Oxidized ferredoxin + Superoxide  (chloroplast)
   Genes: ATKyr_1_CG10220 and ATKyr_1_CG10320 and ATKyr_1_1G17200 and ATKyr_1_1G37080 and ATKyr_1_1G37990 and ATKyr_1_1G51000 and ATKyr_1_2G47170 and ATKyr_1_3G25330 and ATKyr_1_4G13240 and ATKyr_1_4G19940 and ATKyr_1_4G36100 and ATKyr_1_5G62610 and AtCg00510 and AtCg00630 and AtCg01060

112. photosystem I, EC 1.97.1.12
   Oxidized ferredoxin + Photon + Reduced plastocyanin -> Reduced ferredoxin + Oxidized plastocyanin  (chloroplast)
   Genes: ATKyr_1_CG10220 and ATKyr_1_CG10320 and ATKyr_1_1G17200 and ATKyr_1_1G37080 and ATKyr_1_1G37990 and ATKyr_1_1G51000 and ATKyr_1_2G47170 and ATKyr_1_3G25330 and ATKyr_1_4G13240 and ATKyr_1_4G19940 and ATKyr_1_4G36100 and ATKyr_1_5G62610 and AtCg00510 and AtCg00630 and AtCg01060

113. Mehler reaction, oxygen reduction from PSI, EC 1.97.1.12
   O2, oxygen + Reduced ferredoxin -> Oxidized ferredoxin + Superoxide  (chloroplast)
   Genes: ATKyr_1_CG10220 and ATKyr_1_CG10320 and ATKyr_1_1G12040 and ATKyr_1_1G17200 and ATKyr_1_1G37080 and ATKyr_1_1G37990 and ATKyr_1_1G51000 and ATKyr_1_2G21530 and ATKyr_1_2G47170 and ATKyr_1_3G25330 and ATKyr_1_4G19940 and ATKyr_1_5G62610 and AtCg00510 and AtCg00630 and AtCg01060

114. photosystem I, EC 1.97.1.12
   Oxidized ferredoxin + Photon + Reduced plastocyanin -> Reduced ferredoxin + Oxidized plastocyanin  (chloroplast)
   Genes: ATKyr_1_CG10220 and ATKyr_1_CG10320 and ATKyr_1_1G12040 and ATKyr_1_1G17200 and ATKyr_1_1G37080 and ATKyr_1_1G37990 and ATKyr_1_1G51000 and ATKyr_1_2G21530 and ATKyr_1_2G47170 and ATKyr_1_3G25330 and ATKyr_1_4G19940 and ATKyr_1_5G62610 and AtCg00510 and AtCg00630 and AtCg01060

115. Mehler reaction, oxygen reduction from PSI, EC 1.97.1.12
   O2, oxygen + Reduced ferredoxin -> Oxidized ferredoxin + Superoxide  (chloroplast)
   Genes: ATKyr_1_CG10210 and ATKyr_1_CG10330 and ATKyr_1_1G12040 and ATKyr_1_1G17200 and ATKyr_1_1G37080 and ATKyr_1_1G37990 and ATKyr_1_1G51000 and ATKyr_1_2G21530 and ATKyr_1_2G47170 and ATKyr_1_3G25330 and ATKyr_1_4G19940 and ATKyr_1_5G62610 and AtCg00510 and AtCg00630 and AtCg01060

116. photosystem I, EC 1.97.1.12
   Oxidized ferredoxin + Photon + Reduced plastocyanin -> Reduced ferredoxin + Oxidized plastocyanin  (chloroplast)
   Genes: ATKyr_1_CG10210 and ATKyr_1_CG10330 and ATKyr_1_1G12040 and ATKyr_1_1G17200 and ATKyr_1_1G37080 and ATKyr_1_1G37990 and ATKyr_1_1G51000 and ATKyr_1_2G21530 and ATKyr_1_2G47170 and ATKyr_1_3G25330 and ATKyr_1_4G19940 and ATKyr_1_5G62610 and AtCg00510 and AtCg00630 and AtCg01060

117. Mehler reaction, oxygen reduction from PSI, EC 1.97.1.12
   O2, oxygen + Reduced ferredoxin -> Oxidized ferredoxin + Superoxide  (chloroplast)
   Genes: ATKyr_1_CG10210 and ATKyr_1_CG10220 and ATKyr_1_1G12040 and ATKyr_1_1G17200 and ATKyr_1_1G37080 and ATKyr_1_1G37990 and ATKyr_1_1G51000 and ATKyr_1_2G21530 and ATKyr_1_2G47170 and ATKyr_1_3G25330 and ATKyr_1_4G19940 and ATKyr_1_5G62610 and AtCg00510 and AtCg00630 and AtCg01060

118. photosystem I, EC 1.97.1.12
   Oxidized ferredoxin + Photon + Reduced plastocyanin -> Reduced ferredoxin + Oxidized plastocyanin  (chloroplast)
   Genes: ATKyr_1_CG10210 and ATKyr_1_CG10220 and ATKyr_1_1G12040 and ATKyr_1_1G17200 and ATKyr_1_1G37080 and ATKyr_1_1G37990 and ATKyr_1_1G51000 and ATKyr_1_2G21530 and ATKyr_1_2G47170 and ATKyr_1_3G25330 and ATKyr_1_4G19940 and ATKyr_1_5G62610 and AtCg00510 and AtCg00630 and AtCg01060

119. Mehler reaction, oxygen reduction from PSI, EC 1.97.1.12
   O2, oxygen + Reduced ferredoxin -> Oxidized ferredoxin + Superoxide  (chloroplast)
   Genes: ATKyr_1_CG10420 and ATKyr_1_CG10440 and ATKyr_1_1G12040 and ATKyr_1_1G17200 and ATKyr_1_1G37080 and ATKyr_1_1G37990 and ATKyr_1_1G47750 and ATKyr_1_1G51000 and ATKyr_1_2G21530 and ATKyr_1_2G47170 and ATKyr_1_4G19940 and ATKyr_1_5G62610 and AtCg00510 and AtCg00630 and AtCg01060

120. photosystem I, EC 1.97.1.12
   Oxidized ferredoxin + Photon + Reduced plastocyanin -> Reduced ferredoxin + Oxidized plastocyanin  (chloroplast)
   Genes: ATKyr_1_CG10420 and ATKyr_1_CG10440 and ATKyr_1_1G12040 and ATKyr_1_1G17200 and ATKyr_1_1G37080 and ATKyr_1_1G37990 and ATKyr_1_1G47750 and ATKyr_1_1G51000 and ATKyr_1_2G21530 and ATKyr_1_2G47170 and ATKyr_1_4G19940 and ATKyr_1_5G62610 and AtCg00510 and AtCg00630 and AtCg01060

121. Mehler reaction, oxygen reduction from PSI, EC 1.97.1.12
   O2, oxygen + Reduced ferredoxin -> Oxidized ferredoxin + Superoxide  (chloroplast)
   Genes: ATKyr_1_CG10320 and ATKyr_1_CG10440 and ATKyr_1_1G12040 and ATKyr_1_1G17200 and ATKyr_1_1G37080 and ATKyr_1_1G37990 and ATKyr_1_1G47750 and ATKyr_1_1G51000 and ATKyr_1_2G21530 and ATKyr_1_2G47170 and ATKyr_1_4G19940 and ATKyr_1_5G62610 and AtCg00510 and AtCg00630 and AtCg01060

122. photosystem I, EC 1.97.1.12
   Oxidized ferredoxin + Photon + Reduced plastocyanin -> Reduced ferredoxin + Oxidized plastocyanin  (chloroplast)
   Genes: ATKyr_1_CG10320 and ATKyr_1_CG10440 and ATKyr_1_1G12040 and ATKyr_1_1G17200 and ATKyr_1_1G37080 and ATKyr_1_1G37990 and ATKyr_1_1G47750 and ATKyr_1_1G51000 and ATKyr_1_2G21530 and ATKyr_1_2G47170 and ATKyr_1_4G19940 and ATKyr_1_5G62610 and AtCg00510 and AtCg00630 and AtCg01060

123. Mehler reaction, oxygen reduction from PSI, EC 1.97.1.12
   O2, oxygen + Reduced ferredoxin -> Oxidized ferredoxin + Superoxide  (chloroplast)
   Genes: ATKyr_1_CG10330 and ATKyr_1_CG10420 and ATKyr_1_1G12040 and ATKyr_1_1G17200 and ATKyr_1_1G37080 and ATKyr_1_1G37990 and ATKyr_1_1G47750 and ATKyr_1_1G51000 and ATKyr_1_2G21530 and ATKyr_1_2G47170 and ATKyr_1_4G19940 and ATKyr_1_5G62610 and AtCg00510 and AtCg00630 and AtCg01060

124. photosystem I, EC 1.97.1.12
   Oxidized ferredoxin + Photon + Reduced plastocyanin -> Reduced ferredoxin + Oxidized plastocyanin  (chloroplast)
   Genes: ATKyr_1_CG10330 and ATKyr_1_CG10420 and ATKyr_1_1G12040 and ATKyr_1_1G17200 and ATKyr_1_1G37080 and ATKyr_1_1G37990 and ATKyr_1_1G47750 and ATKyr_1_1G51000 and ATKyr_1_2G21530 and ATKyr_1_2G47170 and ATKyr_1_4G19940 and ATKyr_1_5G62610 and AtCg00510 and AtCg00630 and AtCg01060

Subsystem: Water-water cycle